Exchange and demand reactions in Lactiplantibacillus plantarum
Subsystem of Lactobacillus plantarum FMNP01 (Tjmoutinho/Lactobacillus), a genome-scale metabolic model of Lactiplantibacillus plantarum. It holds 101 reactions.

Boundary reactions, extracellular, both ways: H+; L-methionine R-oxide; Pb; Glycine; L-alanylglycine; ala-L-Thr-L; ala-L-glu-L; Salicin; Cd2+; GLUM; D-Fructose; Glycerol-3-phosphate; H2O; L-Glutamate; Na+; Cu2+; L-Arabinose; D-Mannitol; Cys-Gly; GLCN; NH3; Fe2+; Maltose; Glycerol; Gly-Met; Phosphate; L-Methionine; Choline sulfate; Zn2+; Choline; ala-L-asp-L; Sucrose; Dulcose; Gly-Phe; D-Serine; L-Serine; Xylose; Ferrichrome; D-Methionine; N-Acetyl-D-glucosamine; Butyro-betaine; Gly-Cys; Ursin; XAN; Gly-Gln; Allantoin; Riboflavin; Sorbitol; D-Alanine; Galactose; L-Malate; 2-Oxoglutarate; Cytosine; Mg; K+; D-Mannose; Thiamin; L-Lactate; L-Lysine; BET; Gly-Tyr; fe3; Mn2+; Co2+; ARSENOBETAINE; L-Methionine S-oxide; Hg2+; Ala-Leu; gly-asp-L; D-Glucose; TRHL; D-Ribose; HYXN; crotonobetaine; gly-pro-L; Gly-Leu; BIOT; O2; gly-glu-L; Ala-Gln; Uracil; L-Glutamine; met-L-ala-L; gly-asn-L; Ala-His; CELB; CO2; ocdca; Ca2+; Spermidine; Lanosterol; Folate; PAN; Nicotinamide ribonucleotide; L-Valine; Heme; Menaquinone 7; Sulfate; L-Isoleucine; Cl-.

Boundary reactions, cytosol, both ways: Biomass.